AGORA2 Clostridium clostridioforme 90B1: Cholesterol metabolism
Organism: Clostridium clostridioforme 90B1
4 reactions and 4 genes.

- Dimethylallyl diphosphate + Isopentenyl diphosphate => Geranyl diphosphate + Diphosphate in the cytosol. Dimethylallyltranstransferase (EC 2.5.1.1), encoded by HMPREF1086_RS00220 and unknown genes.
- Geranyl diphosphate + Isopentenyl diphosphate => Farnesyl diphosphate + Diphosphate in the cytosol. Geranyltranstransferase (EC 2.5.1.10), encoded by (HMPREF1086_RS00220 and unknown genes or HMPREF1086_RS00220.
- Farnesyl diphosphate + Isopentenyl diphosphate => 2-trans,6-trans,10-trans-geranylgeranyl diphosphate(3-) + Diphosphate in the cytosol. Farnesyltranstransferase (EC 2.5.1.29), encoded by HMPREF1086_RS14545.
- Farnesyl diphosphate + Isopentenyl diphosphate => Diphosphate + trans,trans,cis-Geranylgeranyl diphosphate in the cytosol. Farnesyltranstransferase (Trans, Trans, Cis-Geranylgeranyl Diphosphate-Generating) (EC 2.5.1.-), encoded by HMPREF1086_RS18530 or HMPREF1086_RS07240.